One subsystem of Path2Models BMID000000141094, a genome-scale metabolic model of Burkholderia cepacia (strain J2315 / LMG 16656): 1 reaction and 1 gene.
The model assigns no subsystems; reactions are grouped by the KEGG pathway of their KEGG reaction, so a group may be only a fragment of its pathway. Arrows are two-way because the pipeline did not curate directions.

reaction | equation | compartment | EC | gene rule | PMID
delta2-isopentenyl-diphosphate:tRNA isopentenyltransferase | Dimethylallyl diphosphate + polynucleotide <=> diphosphate(3-) + tRNA containing 6-isopentenyladenosine | intracellular | 2.5.1.75, 2.5.1.8 | BCAL3257 | -

Subsystem: Zeatin biosynthesis